Pathway: Fatty acid metabolism - Candidatus Rhodoluna planktonica
KEGG pathway rpla01212
Organism: Candidatus Rhodoluna planktonica (Prokaryotes > Bacteria > Actinomycetota > Rhodoluna)
Genes are placed on KEGG's reference pathway by orthology. The organism may not use every step.
Class: Pathway map

## Fatty acid biosynthesis, initiation (module M00082, partly present)
Step 1: Acetyl-CoA => Malonyl-CoA. ATP + Acetyl-CoA + HCO3- <=> ADP + Orthophosphate + Malonyl-CoA (R00742, EC 6.4.1.2). Catalysed by acetyl-CoA/propionyl-CoA/long-chain acyl-CoA carboxylase, biotin carboxylase, biotin carboxyl carrier protein: A4Z71_05460.
Step 2: Malonyl-CoA => Malonyl-[acyl-carrier protein]. Malonyl-CoA + Acyl-carrier protein <=> CoA + Malonyl-[acyl-carrier protein] (R01626, EC 2.3.1.39). Catalysed by [acyl-carrier-protein] S-malonyltransferase: A4Z71_03115.
Step 3: From the substrate of step 1: Acetyl-CoA => Acetyl-[acyl-carrier protein]. Reaction R01624. No gene is listed for this step.
Step 4: Acetyl-[acyl-carrier protein] + Malonyl-[acyl-carrier protein] => Acetoacetyl-[acp]. Acetyl-[acyl-carrier protein] + Malonyl-[acyl-carrier protein] <=> Acetoacetyl-[acp] + CO2 + Acyl-carrier protein (R04355, EC 2.3.1.179). Catalysed by 3-oxoacyl-[acyl-carrier-protein] synthase II: A4Z71_03100.
  Alternative to steps 3-4: Acetyl-CoA + Malonyl-[acyl-carrier protein] => Acetoacetyl-[acp]. Acetyl-CoA + Malonyl-[acyl-carrier protein] <=> Acetoacetyl-[acp] + CoA + CO2 (R10707, EC 2.3.1.180). Catalysed by 3-oxoacyl-[acyl-carrier-protein] synthase III: A4Z71_03110.

## Further reactions
  Acetoacetyl-[acp] => (3R)-3-Hydroxybutanoyl-[acyl-carrier protein]. (3R)-3-Hydroxybutanoyl-[acyl-carrier protein] + NADP+ <=> Acetoacetyl-[acp] + NADPH + H+ (R04533, EC 1.1.1.100). Catalysed by 3-oxoacyl-[acyl-carrier protein] reductase: A4Z71_03860.
  Butyryl-[acp] + Malonyl-[acyl-carrier protein] => 3-Oxohexanoyl-[acp]. Butyryl-[acp] + Malonyl-[acyl-carrier protein] <=> 3-Oxohexanoyl-[acp] + CO2 + Acyl-carrier protein (R04952, EC 2.3.1.179). Catalysed by 3-oxoacyl-[acyl-carrier-protein] synthase II: A4Z71_03100.
  3-Oxohexanoyl-[acp] => (3R)-3-Hydroxyhexanoyl-[acyl-carrier protein]. (3R)-3-Hydroxyhexanoyl-[acyl-carrier protein] + NADP+ <=> 3-Oxohexanoyl-[acp] + NADPH + H+ (R04953, EC 1.1.1.100). Catalysed by 3-oxoacyl-[acyl-carrier protein] reductase: A4Z71_03860.
  Hexanoyl-[acp] + Malonyl-[acyl-carrier protein] => 3-Oxooctanoyl-[acp]. Hexanoyl-[acp] + Malonyl-[acyl-carrier protein] <=> 3-Oxooctanoyl-[acp] + CO2 + Acyl-carrier protein (R04957, EC 2.3.1.179). Catalysed by 3-oxoacyl-[acyl-carrier-protein] synthase II: A4Z71_03100.
  3-Oxooctanoyl-[acp] => (3R)-3-Hydroxyoctanoyl-[acyl-carrier protein]. (3R)-3-Hydroxyoctanoyl-[acyl-carrier protein] + NADP+ <=> 3-Oxooctanoyl-[acp] + NADPH + H+ (R04536, EC 1.1.1.100). Catalysed by 3-oxoacyl-[acyl-carrier protein] reductase: A4Z71_03860.
  Octanoyl-[acp] + Malonyl-[acyl-carrier protein] => 3-Oxodecanoyl-[acp]. Octanoyl-[acp] + Malonyl-[acyl-carrier protein] <=> 3-Oxodecanoyl-[acp] + CO2 + Acyl-carrier protein (R04960, EC 2.3.1.179). Catalysed by 3-oxoacyl-[acyl-carrier-protein] synthase II: A4Z71_03100.
  3-Oxodecanoyl-[acp] => (3R)-3-Hydroxydecanoyl-[acyl-carrier protein]. (3R)-3-Hydroxydecanoyl-[acyl-carrier protein] + NADP+ <=> 3-Oxodecanoyl-[acp] + NADPH (R04534, EC 1.1.1.100). Catalysed by 3-oxoacyl-[acyl-carrier protein] reductase: A4Z71_03860.
  Decanoyl-[acp] + Malonyl-[acyl-carrier protein] => 3-Oxododecanoyl-[acp]. Decanoyl-[acp] + Malonyl-[acyl-carrier protein] <=> 3-Oxododecanoyl-[acp] + CO2 + Acyl-carrier protein (R04963, EC 2.3.1.179). Catalysed by 3-oxoacyl-[acyl-carrier-protein] synthase II: A4Z71_03100.
  3-Oxododecanoyl-[acp] => (3R)-3-Hydroxydodecanoyl-[acyl-carrier protein]. (3R)-3-Hydroxydodecanoyl-[acyl-carrier protein] + NADP+ <=> 3-Oxododecanoyl-[acp] + NADPH + H+ (R04964, EC 1.1.1.100). Catalysed by 3-oxoacyl-[acyl-carrier protein] reductase: A4Z71_03860.
  Dodecanoyl-[acyl-carrier protein] + Malonyl-[acyl-carrier protein] => 3-Oxotetradecanoyl-[acp]. Dodecanoyl-[acyl-carrier protein] + Malonyl-[acyl-carrier protein] <=> 3-Oxotetradecanoyl-[acp] + CO2 + Acyl-carrier protein (R04726, EC 2.3.1.179). Catalysed by 3-oxoacyl-[acyl-carrier-protein] synthase II: A4Z71_03100.
  3-Oxotetradecanoyl-[acp] => (3R)-3-Hydroxytetradecanoyl-[acyl-carrier protein]. (3R)-3-Hydroxytetradecanoyl-[acyl-carrier protein] + NADP+ <=> 3-Oxotetradecanoyl-[acp] + NADPH + H+ (R04566, EC 1.1.1.100). Catalysed by 3-oxoacyl-[acyl-carrier protein] reductase: A4Z71_03860.
  Tetradecanoyl-[acp] + Malonyl-[acyl-carrier protein] => 3-Oxohexadecanoyl-[acp]. Tetradecanoyl-[acp] + Malonyl-[acyl-carrier protein] <=> 3-Oxohexadecanoyl-[acp] + CO2 + Acyl-carrier protein (R04968, EC 2.3.1.179). Catalysed by 3-oxoacyl-[acyl-carrier-protein] synthase II: A4Z71_03100.
  3-Oxohexadecanoyl-[acp] => (3R)-3-Hydroxypalmitoyl-[acyl-carrier protein]. (3R)-3-Hydroxypalmitoyl-[acyl-carrier protein] + NADP+ <=> 3-Oxohexadecanoyl-[acp] + NADPH + H+ (R04543, EC 1.1.1.100). Catalysed by 3-oxoacyl-[acyl-carrier protein] reductase: A4Z71_03860.
  Hexadecanoic acid => Palmitoyl-CoA. ATP + Hexadecanoic acid + CoA <=> AMP + Palmitoyl-CoA + Diphosphate (R01280, EC 6.2.1.3). Catalysed by long-chain-fatty-acid---CoA ligase: A4Z71_04230.
  Hexadecanoyl-[acp] => 3-Oxostearoyl-[acp]. Hexadecanoyl-[acp] + Malonyl-[acyl-carrier protein] <=> 3-Oxostearoyl-[acp] + Acyl-carrier protein + CO2 (R07762, EC 2.3.1.179). Catalysed by 3-oxoacyl-[acyl-carrier-protein] synthase II: A4Z71_03100.
  3-Oxostearoyl-[acp] => (3R)-3-Hydroxyoctadecanoyl-[acyl-carrier protein]. 3-Oxostearoyl-[acp] + NADPH + H+ <=> (3R)-3-Hydroxyoctadecanoyl-[acyl-carrier protein] + NADP+ (R07763, EC 1.1.1.100). Catalysed by 3-oxoacyl-[acyl-carrier protein] reductase: A4Z71_03860.

## Modules complete in this genome
  beta-Oxidation, acyl-CoA synthesis (M00086)
